partial TCA cycle (obligate autotrophs) in an organism or community that the file does not name
Subsystem of GCA_014931415.1 (dienerlab/2026_strain_course), a genome-scale metabolic model of an organism or community that the file does not name. It holds 9 reactions and 5 genes.

1. phosphate:oxaloacetate carboxy-lyase (adding phosphate;phosphoenolpyruvate-forming), EC 4.1.1.31
   H2O + CO2 + Phosphoenolpyruvate => Phosphate + H+ + Oxaloacetate  (cytosol)
   Genes: CP063121_1_1336
   KEGG R00345; MetaNetX MNXR103096

2. (S)-malate hydro-lyase (fumarate-forming), EC 4.2.1.2
   L-Malate <=> H2O + Fumarate  (cytosol)
   Genes: CP063121_1_1794 or CP063121_1_914
   KEGG R01082; MetaNetX MNXR99705

3. fumarate reductase, EC 1.3.5.1
   Fumarate + Menaquinol 8 => Succinate + Menaquinone 8  (cytosol)
   Genes: CP063121_1_831 or CP063121_1_832

4. fumarate reductase complex (i.e. FRD, involved in anaerobic respiration, repressed in aerobic respiration), EC 1.3.5.1
   Succinate + Ubiquinone-8 => Fumarate + Ubiquinol-8  (cytosol)
   Genes: CP063121_1_831 or CP063121_1_832

5. fumarate reductase, EC 1.3.5.1
   Fumarate + 2-Demethylmenaquinol 8 => Succinate + 2-Demethylmenaquinone 8  (cytosol)
   Genes: CP063121_1_831 or CP063121_1_832

6. Succinic dehydrogenase, EC 1.3.5.1
   Succinate + Ubiquinone-6 => Fumarate + Ubiquinol-6  (cytosol)
   Genes: CP063121_1_831 or CP063121_1_832

7. fumarate reductase, EC 1.3.5.1
   Fumarate + Menaquinol6 => Succinate + Menaquinone6  (cytosol)
   Genes: CP063121_1_831 or CP063121_1_832

8. succinate dehydrogenase (menaquinol 7:0 proton), EC 1.3.5.1
   Fumarate [cytosol] + mql7 [extracellular space] <=> Succinate [cytosol] + Menaquinone 7 [extracellular space]
   Genes: CP063121_1_831 or CP063121_1_832

9. succinate dehydrogenase (methylmenaquinol 7: 0proton), EC 1.3.5.1
   Fumarate [cytosol] + methymenaquinol 7 [extracellular space] => Succinate [cytosol] + methylmenaquinone 7 [extracellular space]
   Genes: CP063121_1_831 or CP063121_1_832